A KEGG organism pathway
Organism: Campylobacter sp. VBCF_01 NA2 (Prokaryotes > Bacteria > Campylobacterota > Campylobacter)
The steps and any description are KEGG's general ones. This genome's genes are matched to them by orthology.
Only part of this genome's gene assignments is listed here.

[Reactions]
- L-Tyrosine <=> 3-(4-Hydroxyphenyl)pyruvate. L-Tyrosine + 2-Oxoglutarate <=> 3-(4-Hydroxyphenyl)pyruvate + L-Glutamate (R00734, EC 2.6.1.9). Catalysed by histidinol-phosphate aminotransferase: hisC (PF027_06465).

Name of this pathway: Tyrosine metabolism - Campylobacter sp. VBCF_01 NA2
KEGG pathway camv00350
Class: Metabolism > Amino acid metabolism
